AGORA2 Streptococcus agalactiae GB00092: Alanine and aspartate metabolism
Organism: Streptococcus agalactiae GB00092
8 reactions and 8 genes.

1. Alanine Racemase (ALAR), EC 5.1.1.1
   L-alanine <-> D-alanine  (cytosol)
   Genes: 1154900.3.1629.peg

2. D-alanine--D-alanine ligase (EC 6.3.2.4) (ALAALA)
   2 D-alanine + ATP -> ADP + D-Alanyl-D-alanine + H+ + phosphate  (cytosol)

3. N-Acetyl-L-Aspartate Amidohydrolase (NACASPAH), EC 3.5.1.15
   N-acetyl-L-aspartate(2-) + H2O -> Acetate + L-aspartate  (cytosol)
   Genes: SAG0309_RS114270

4. argininosuccinate synthase, reversible (ARGSSr), EC 6.3.4.5
   L-aspartate + ATP + L-citrulline <-> AMP + N(omega)-(L-Arginino)succinate + H+ + Diphosphate  (cytosol)
   Genes: 1154900.3.2063_23.peg

5. Argininosuccinate Lyase (ARGSL), EC 4.3.2.1
   N(omega)-(L-Arginino)succinate <-> L-arginine + Fumarate  (cytosol)
   Genes: 1154900.3.1973_25.peg or 1154900.3.2062_26.peg

6. asparagine synthetase (ASNS2), EC 6.3.1.1
   L-aspartate + ATP + Ammonium -> AMP + L-asparagine + H+ + Diphosphate  (cytosol)
   Genes: 1154900.3.83.peg

7. L-Asparagine Amidohydrolase / Cyanoamino Acid Metabolism / Nitrogen Metabolism Ec:3.5.1.1 Ec:3.5.1.38 (r0127)
   L-asparagine + H2O -> L-aspartate + Ammonium  (cytosol)
   Genes: 1154900.3.1624_15.peg

8. Aspartate Transaminase (ASPTA), EC 2.6.1.1
   2-Oxoglutarate + L-aspartate <-> L-glutamate + Oxaloacetate  (cytosol)
   Genes: 1154900.3.158.peg

Genes: 1154900.3.1629.peg, 1154900.3.1973_25.peg, 1154900.3.2062_26.peg, 1154900.3.2063_23.peg, 1154900.3.83.peg, 1154900.3.158.peg, SAG0309_RS114270, 1154900.3.1624_15.peg